# De Novo Triacylglycerol Biosynthesis TG(14:0/22:0/24:1(15Z)) (SMP0088313, PW089332)

Organism: Rattus norvegicus
Category: Metabolic
Propagated by homology from PW017218

## Summary
A triglyceride (TG, triacylglycerol, TAG, or triacylglyceride) is an ester derived from glycerol and three fatty acids. Triglycerides are the main constituents of body fat in humans and other animals, as well as vegetable fat. They are also present in the blood to enable the bidirectional transference of adipose fat and blood glucose from the liver, and are a major component of human skin oils (Wikipedia). De novo biosynthesis of triglycerides is also known as the phosphatidic acid pathway, and it is mainly associated with the liver and adipose tissue. All membrane-localized enzymes are coloured dark green in the image. First, dihydroxyacetone phosphate (or glycerone phosphate) from glycolysis is used by the cytosolic enzyme glycerol-3-phosphate dehydrogenase [NAD(+)] to synthesize sn-glycerol 3-phosphate. Second, the mitochondrial outer membrane enzyme glycerol-3-phosphate acyltransferase esterifies an acyl-group to the sn-1 position of sn-glycerol 3-phosphate to form 1-acyl-sn-glycerol 3-phosphate (lysophosphatidic acid or LPA). The next three steps are localized to the endoplasmic reticulum membrane. The enzyme 1-acyl-sn-glycerol-3-phosphate acyltransferase converts LPA into phosphatidic acid (1,2-diacyl-sn-glycerol 3-phosphate) by esterifying an acyl-group to the sn-2 position of the glycerol backbone. Next, magnesium-dependent phosphatidate phosphatase catalyzes the conversion of phosphatidic acid into diacylglycerol. Last, the enzyme diacylglycerol O-acyltransferase synthesizes triacylglycerol from diacylglycerol and a fatty acyl-CoA.

## Reactions and transport
1. NADH + Dihydroxyacetone phosphate + Hydrogen Ion => NAD + Glycerol 3-phosphate; catalyst: Glycerol-3-phosphate dehydrogenase [NAD(+)], cytoplasmic (Gpd1l)
2. Tetradecanoyl-CoA + Glycerol 3-phosphate => Coenzyme A + LPA(14:0/0:0); catalyst: Glycerol-3-phosphate acyltransferase 2, mitochondrial (Gpat2)
3. Transport: LPA(14:0/0:0) [Mitochondrial Outer Membrane] => LPA(14:0/0:0) [Endoplasmic Reticulum Membrane]
4. LPA(14:0/0:0) + Docosanoyl-CoA => Coenzyme A + PA(14:0/22:0); catalyst: 1-acylglycerol-3-phosphate O-acyltransferase 1
5. Water + PA(14:0/22:0) => DG(14:0/22:0/0:0) + Phosphate; catalyst: Lipin 2
6. DG(14:0/22:0/0:0) + Nervonoyl-CoA => Coenzyme A + TG(14:0/22:0/24:1(15Z)); catalyst: Diacylglycerol O-acyltransferase (Dgat1)

## Linked pathways
Glycolysis via Dihydroxyacetone phosphate

## Proteins
Glycerol-3-phosphate dehydrogenase [NAD(+)] (Gpd1l, D3ZAP9); Glycerol-3-phosphate acyltransferase 2, mitochondrial (Gpat2, D3ZI76); 1-acylglycerol-3-phosphate O-acyltransferase 1; Lipin 2; Diacylglycerol O-acyltransferase 1 (Dgat1, Q9ERM3)

## Metabolites
Coenzyme A; DG(14:0/22:0/0:0); Dihydroxyacetone phosphate; Docosanoyl-CoA; Glycerol 3-phosphate; Hydrogen Ion; LPA(14:0/0:0); NAD; NADH; Nervonoyl-CoA; PA(14:0/22:0); Phosphate; TG(14:0/22:0/24:1(15Z)); Tetradecanoyl-CoA; Water